Peptidoglycan biosynthesis - Stenotrophomonas maltophilia D457
KEGG pathway smz00550
Organism: Stenotrophomonas maltophilia D457 (Prokaryotes > Bacteria > other Gammaproteobacteria > Stenotrophomonas)
Genes are placed on KEGG's reference pathway by orthology. The organism may not use every step.
Class: Metabolism > Glycan biosynthesis and metabolism

[Reactions]
  UDP-N-acetyl-alpha-D-glucosamine => UDP-N-acetyl-3-(1-carboxyvinyl)-D-glucosamine. Phosphoenolpyruvate + UDP-N-acetyl-alpha-D-glucosamine <=> UDP-N-acetyl-3-(1-carboxyvinyl)-D-glucosamine + Orthophosphate (R00660, EC 2.5.1.7). Catalysed by UDP-N-acetylglucosamine 1-carboxyvinyltransferase: murA (SMD_1041).
  UDP-N-acetyl-3-(1-carboxyvinyl)-D-glucosamine => UDP-N-acetylmuramate. UDP-N-acetylmuramate + NAD+ <=> UDP-N-acetyl-3-(1-carboxyvinyl)-D-glucosamine + NADH + H+ (R03191, EC 1.3.1.98). Catalysed by UDP-N-acetylmuramate dehydrogenase: murB (SMD_1914).
  UDP-N-acetylmuramate => UDP-N-acetylmuramoyl-L-alanine. ATP + UDP-N-acetylmuramate + L-Alanine <=> ADP + Orthophosphate + UDP-N-acetylmuramoyl-L-alanine (R03193, EC 6.3.2.8). Catalysed by UDP-N-acetylmuramate--alanine ligase: murC (SMD_0644).
  UDP-N-acetylmuramoyl-L-alanyl-gamma-D-glutamyl-L-lysine + D-Alanyl-D-alanine => UDPMurNAc(oyl-L-Ala-D-gamma-Glu-L-Lys-D-Ala-D-Ala). ATP + UDP-N-acetylmuramoyl-L-alanyl-gamma-D-glutamyl-L-lysine + D-Alanyl-D-alanine <=> ADP + Orthophosphate + UDPMurNAc(oyl-L-Ala-D-gamma-Glu-L-Lys-D-Ala-D-Ala) (R04573, EC 6.3.2.10). Catalysed by UDP-N-acetylmuramoyl-tripeptide--D-alanyl-D-alanine ligase: murF (SMD_0640).
  UDPMurNAc(oyl-L-Ala-D-gamma-Glu-L-Lys-D-Ala-D-Ala) + di-trans,poly-cis-Undecaprenyl phosphate => MurAc(oyl-L-Ala-D-gamma-Glu-L-Lys-D-Ala-D-Ala)-diphospho-undecaprenol. UDPMurNAc(oyl-L-Ala-D-gamma-Glu-L-Lys-D-Ala-D-Ala) + di-trans,poly-cis-Undecaprenyl phosphate <=> UMP + MurAc(oyl-L-Ala-D-gamma-Glu-L-Lys-D-Ala-D-Ala)-diphospho-undecaprenol (R05629, EC 2.7.8.13). Catalysed by phospho-N-acetylmuramoyl-pentapeptide-transferase: mraY (SMD_0641).
  MurAc(oyl-L-Ala-D-gamma-Glu-L-Lys-D-Ala-D-Ala)-diphospho-undecaprenol => Undecaprenyl-diphospho-N-acetylmuramoyl-(N-acetylglucosamine)-L-alanyl-gamma-D-glutamyl-L-lysyl-D-alanyl-D-alanine. MurAc(oyl-L-Ala-D-gamma-Glu-L-Lys-D-Ala-D-Ala)-diphospho-undecaprenol + UDP-N-acetyl-alpha-D-glucosamine <=> Undecaprenyl-diphospho-N-acetylmuramoyl-(N-acetylglucosamine)-L-alanyl-gamma-D-glutamyl-L-lysyl-D-alanyl-D-alanine + UDP (R05662, EC 2.4.1.227). Catalysed by UDP-N-acetylglucosamine--N-acetylmuramyl-(pentapeptide) pyrophosphoryl-undecaprenol N-acetylglucosamine transferase: murG (SMD_0643).
  UDP-N-acetylmuramoyl-L-alanyl-D-glutamate => UDP-N-acetylmuramoyl-L-alanyl-gamma-D-glutamyl-meso-2,6-diaminopimelate. ATP + UDP-N-acetylmuramoyl-L-alanyl-D-glutamate + meso-2,6-Diaminoheptanedioate <=> ADP + Orthophosphate + UDP-N-acetylmuramoyl-L-alanyl-gamma-D-glutamyl-meso-2,6-diaminopimelate (R02788, EC 6.3.2.13). Catalysed by UDP-N-acetylmuramoyl-L-alanyl-D-glutamate--2,6-diaminopimelate ligase: murE (SMD_0639).
  UDP-N-acetylmuramoyl-L-alanyl-gamma-D-glutamyl-meso-2,6-diaminopimelate + D-Alanyl-D-alanine => UDP-N-acetylmuramoyl-L-alanyl-D-glutamyl-6-carboxy-L-lysyl-D-alanyl-D-alanine. ATP + UDP-N-acetylmuramoyl-L-alanyl-gamma-D-glutamyl-meso-2,6-diaminopimelate + D-Alanyl-D-alanine <=> ADP + Orthophosphate + UDP-N-acetylmuramoyl-L-alanyl-D-glutamyl-6-carboxy-L-lysyl-D-alanyl-D-alanine (R04617, EC 6.3.2.10). Catalysed by UDP-N-acetylmuramoyl-tripeptide--D-alanyl-D-alanine ligase: murF.
  UDP-N-acetylmuramoyl-L-alanyl-D-glutamyl-6-carboxy-L-lysyl-D-alanyl-D-alanine + di-trans,poly-cis-Undecaprenyl phosphate => Undecaprenyl-diphospho-N-acetylmuramoyl-L-alanyl-D-glutamyl-meso-2,6-diaminopimeloyl-D-alanyl-D-alanine. UDP-N-acetylmuramoyl-L-alanyl-D-glutamyl-6-carboxy-L-lysyl-D-alanyl-D-alanine + di-trans,poly-cis-Undecaprenyl phosphate <=> UMP + Undecaprenyl-diphospho-N-acetylmuramoyl-L-alanyl-D-glutamyl-meso-2,6-diaminopimeloyl-D-alanyl-D-alanine (R05630, EC 2.7.8.13). Catalysed by phospho-N-acetylmuramoyl-pentapeptide-transferase: mraY.
  Undecaprenyl-diphospho-N-acetylmuramoyl-L-alanyl-D-glutamyl-meso-2,6-diaminopimeloyl-D-alanyl-D-alanine => Undecaprenyl-diphospho-N-acetylmuramoyl-(N-acetylglucosamine)-L-alanyl-D-glutamyl-meso-2,6-diaminopimeloyl-D-alanyl-D-alanine. Undecaprenyl-diphospho-N-acetylmuramoyl-L-alanyl-D-glutamyl-meso-2,6-diaminopimeloyl-D-alanyl-D-alanine + UDP-N-acetyl-alpha-D-glucosamine <=> Undecaprenyl-diphospho-N-acetylmuramoyl-(N-acetylglucosamine)-L-alanyl-D-glutamyl-meso-2,6-diaminopimeloyl-D-alanyl-D-alanine + UDP (R05032, EC 2.4.1.227). Catalysed by UDP-N-acetylglucosamine--N-acetylmuramyl-(pentapeptide) pyrophosphoryl-undecaprenol N-acetylglucosamine transferase: murG.
  UDP-N-acetylmuramoyl-L-alanine => UDP-N-acetyl-alpha-D-muramoyl-L-alanyl-L-glutamate. ATP + UDP-N-acetylmuramoyl-L-alanine + L-Glutamate <=> ADP + Orthophosphate + UDP-N-acetyl-alpha-D-muramoyl-L-alanyl-L-glutamate (R12272, EC 6.3.2.53). Catalysed by UDP-N-acetylmuramoyl-L-alanine---L-glutamate ligase: murD (SMD_1091).
  UDP-N-acetyl-alpha-D-muramoyl-L-alanyl-L-glutamate => UDP-N-acetylmuramoyl-L-alanyl-D-glutamate. ATP + UDP-N-acetyl-alpha-D-muramoyl-L-alanyl-L-glutamate + H2O <=> AMP + Diphosphate + UDP-N-acetylmuramoyl-L-alanyl-D-glutamate (R12271, EC 5.1.1.23). Catalysed by UDP-N-acetyl-alpha-D-muramoyl-L-alanyl-L-glutamate epimerase: SMD_1090.
  UDP-N-acetyl-3-(1-carboxyvinyl)-D-glucosamine => UDP-N-acetylmuramate. UDP-N-acetylmuramate + NADP+ <=> UDP-N-acetyl-3-(1-carboxyvinyl)-D-glucosamine + NADPH + H+ (R03192, EC 1.3.1.98). Catalysed by UDP-N-acetylmuramate dehydrogenase: murB.
  D-Alanine <=> D-Alanyl-D-alanine. ATP + 2 D-Alanine <=> ADP + Orthophosphate + D-Alanyl-D-alanine (R01150, EC 6.3.2.4). Catalysed by D-alanine-D-alanine ligase: ddlA (SMD_0180), ddlB (SMD_0645).
  trans,trans-Farnesyl diphosphate => di-trans,poly-cis-Undecaprenyl diphosphate. trans,trans-Farnesyl diphosphate + 8 Isopentenyl diphosphate <=> di-trans,poly-cis-Undecaprenyl diphosphate + 8 Diphosphate (R06447, EC 2.5.1.31). Catalysed by undecaprenyl diphosphate synthase: uppS (SMD_1333).
  di-trans,poly-cis-Undecaprenyl diphosphate => di-trans,poly-cis-Undecaprenyl phosphate. di-trans,poly-cis-Undecaprenyl diphosphate + H2O <=> di-trans,poly-cis-Undecaprenyl phosphate + Orthophosphate (R05627, EC 3.6.1.27). Catalysed by undecaprenyl-diphosphatase: SMD_0102; undecaprenyl-diphosphatase: SMD_0846.

[Other genes on the map]
  mtgA (SMD_3210): Monofunctional biosynthetic peptidoglycan transglycosylase [K03814; EC 2.4.99.28]
  mrcA (SMD_3429): Multimodular transpeptidase-transglycosylase [K05366; EC 2.4.99.28, 3.4.16.4]
  mrcB (SMD_3248): Multimodular transpeptidase-transglycosylase [K05365; EC 2.4.99.28, 3.4.16.4]
  pbpC (SMD_3174): Penicillin-insensitive transglycosylase [K05367; EC 2.4.99.28]
  mrdA (SMD_3643): Penicillin-binding protein 2 (PBP-2) [K05515; EC 3.4.16.4]
  ftsI (SMD_0638): Cell division protein FtsI [Peptidoglycan synthetase] [K03587; EC 3.4.16.4]
  dacC (SMD_3638): D-alanyl-D-alanine carboxypeptidase [K07258; EC 3.4.16.4]
  SMD_3826: D-alanyl-D-alanine carboxypeptidase [K07258; EC 3.4.16.4]
  SMD_1174: D-alanyl-D-alanine carboxypeptidase [K07260; EC 3.4.17.14]
